AGORA2 Escherichia coli 96 0107: Purine catabolism
Organism: Escherichia coli 96 0107
17 reactions and 25 genes.

1. 5aizc decarboxylase (5AIZCDC), EC 4.1.1.21
   5-amino-1-(5-phospho-D-ribosyl)imidazole-4-carboxylate + H+ -> 5-amino-1-(5-phospho-D-ribosyl)imidazole + CO2  (cytosol)
   Genes: (BD89_RS20715 and BD89_RS20720) or BD89_RS20720 or BD89_RS20715

2. 5-Hydroxyisourate amidohydrolase (5HISAH)
   5-Hydroxyisourate + H2O <-> 5-Hydroxy-2-oxo-4-ureido-2,5-dihydro-1H-imidazole-5-carboxylate + H+  (cytosol)
   Genes: BD89_RS17135 or WP_000126564.1

3. Adenosine Deaminase (ADA), EC 3.5.4.4
   Adenosine + H2O + H+ -> Inosine + Ammonium  (cytosol)
   Genes: BD89_RS13730 or WP_000567512.1

4. Purine-Nucleoside Phosphorylase (Inosine) (PUNP5), EC 2.4.2.1, 2.4.2.15
   Inosine + phosphate <-> Hypoxanthine + alpha-D-Ribose 1-phosphate  (cytosol)
   Genes: BD89_RS23385 or WP_000224877.1

5. Purine-Nucleoside Phosphorylase (Deoxyinosine) (PUNP6), EC 2.4.2.1, 2.4.2.4
   Deoxyinosine + phosphate <-> 2-Deoxy-D-ribose 1-phosphate + Hypoxanthine  (cytosol)
   Genes: BD89_RS23385 or WP_000224877.1

6. Purine-Nucleoside Phosphorylase (Deoxyadenosine) (PUNP2), EC 2.4.2.1
   2-deoxyadenosine + phosphate <-> 2-Deoxy-D-ribose 1-phosphate + Adenine  (cytosol)
   Genes: BD89_RS23385 or WP_000224877.1

7. Purine-Nucleoside Phosphorylase (Deoxyguanosine) (PUNP4), EC 2.4.2.1, 2.4.2.4
   Deoxyguanosine + phosphate <-> 2-Deoxy-D-ribose 1-phosphate + Guanine  (cytosol)
   Genes: BD89_RS23385 or WP_000224877.1

8. Guanine Deaminase (GUAD), EC 3.5.4.3
   Guanine + H2O + H+ -> Ammonium + Xanthine  (cytosol)
   Genes: (BD89_RS07100 or WP_010917852.1) or (BD89_RS13730 or WP_000567512.1)

9. Xanthine phosphoribosyltransferase, reversible (XPPTr), EC 2.4.2.22, 2.4.2.8
   Diphosphate + Xanthosine 5-phosphate <-> 5-Phospho-alpha-D-ribose 1-diphosphate + Xanthine  (cytosol)
   Genes: BD89_RS22705 or BD89_RS11820 or WP_001291990.1

10. Xanthine:NAD+ Oxidoreductase (r0502), EC 1.17.1.4
   H2O + NAD+ + Xanthine -> H+ + NADH + Urate  (cytosol)
   Genes: BD89_RS21995 or (BD89_RS07170 and BD89_RS07175 and BD89_RS07180)

11. Purine-Nucleoside Phosphorylase (Guanosine) (PUNP3), EC 2.4.2.1, 2.4.2.15
   Guanosine + phosphate <-> Guanine + alpha-D-Ribose 1-phosphate  (cytosol)
   Genes: BD89_RS23385 or WP_000224877.1

12. Purine nucleoside:orthophosphate ribosyltransferase (PNSDOPRT)
   Nebularine + phosphate <-> Purine + alpha-D-Ribose 1-phosphate  (cytosol)
   Genes: WP_000224877.1

13. adenosine hydrolase (ADNUC), EC 3.2.2.8
   Adenosine + H2O -> Adenine + D-ribose  (cytosol)
   Genes: BD89_RS23165 or BD89_RS10450

14. allantoinase (ALLTN), EC 3.5.2.5
   Allantoin + H2O -> allantoate + H+  (cytosol)
   Genes: BD89_RS0124720 or BD89_RS30240 or WP_000006883.1 or WP_000263694.1

15. 5-Nucleotidase (IMP) (NTD11), EC 3.1.3.5, 3.1.3.99
   H2O + IMP -> Inosine + phosphate  (cytosol)
   Genes: BD89_RS20960

16. ureidoglycolate dehydrogenase (URDGLYCD), EC 1.1.1.154
   NAD+ + (-)-Ureidoglycolate -> H+ + NADH + Oxalureate  (cytosol)
   Genes: BD89_RS20745 or BD89_RS20745

17. (S)-urdglyc[c]:nad[c]P+ oxidoreductase (URDGLYCR), EC 1.1.1.154
   NADP+ + (-)-Ureidoglycolate <-> H+ + NADPH + Oxalureate  (cytosol)
   Genes: BD89_RS20745 or BD89_RS20745